EMBL GEMs Aphanizomenon flos aquae NIES 81: Nucleotide Salvage Pathway
Organism: Aphanizomenon flos aquae NIES 81
66 reactions and 32 genes.
The model file names no subsystems; reactions are grouped by the subsystem or pathway that their identifiers have in BiGG, VMH, KEGG or MetaCyc, so a group may be only a fragment of its pathway.

1. Adenylate kinase, EC 2.7.4.3
   AMP + ATP ⇌ 2 ADP  (cytosol)
   Genes: WP_027402088.1

2. ATP amine hydrolysis (spontaneous), EC 3.5.4.18
   ATP + H+ + H2O → ITP + Ammonium  (cytosol)
   Genes: none (spontaneous)

3. Nucleoside-triphosphatase (ITP), EC 3.6.1.5
   H2O + ITP → H+ + IDP + Phosphate  (cytosol)
   Genes: WP_027401831.1

4. Nucleoside triphosphate pyrophosphorylase (itp), EC 3.6.1.8
   H2O + ITP → H+ + IMP + Diphosphate  (cytosol)
   Genes: WP_027402038.1

5. 5'-nucleotidase (IMP), EC 3.1.3.5
   H2O + IMP → Inosine + Phosphate  (cytosol)
   Genes: WP_027402887.1

6. Purine-nucleoside phosphorylase (Inosine), EC 2.4.2.15
   Inosine + Phosphate ⇌ Hypoxanthine + Alpha-D-Ribose 1-phosphate  (cytosol)

7. Hypoxanthine dehydrogenase, EC 1.17.1.4
   H2O + Hypoxanthine + Nicotinamide adenine dinucleotide → H+ + Nicotinamide adenine dinucleotide - reduced + Xanthine  (cytosol)
   Genes: WP_027403176.1 or WP_027403179.1 or (WP_027403176.1 and WP_027403177.1 and WP_027403178.1)

8. Purine-nucleoside phosphorylase (Xanthosine), EC 2.4.2.1
   Phosphate + Xanthosine ⇌ Alpha-D-Ribose 1-phosphate + Xanthine  (cytosol)

9. Purine-nucleoside phosphorylase (Adenosine), EC 2.4.2.1
   Adenosine + Phosphate ⇌ Adenine + Alpha-D-Ribose 1-phosphate  (cytosol)

10. Adenine phosphoribosyltransferase, EC 2.4.2.8
   Adenine + 5-Phospho-alpha-D-ribose 1-diphosphate → AMP + Diphosphate  (cytosol)
   Genes: WP_027404117.1

11. Purine-nucleoside phosphorylase (Deoxyadenosine), EC 2.4.2.1
   Deoxyadenosine + Phosphate ⇌ 2-Deoxy-D-ribose 1-phosphate + Adenine  (cytosol)

12. Purine-nucleoside phosphorylase (Deoxyguanosine), EC 2.4.2.4
   Deoxyguanosine + Phosphate ⇌ 2-Deoxy-D-ribose 1-phosphate + Guanine  (cytosol)

13. Guanine phosphoribosyltransferase, EC 2.4.2.8
   Guanine + 5-Phospho-alpha-D-ribose 1-diphosphate → GMP + Diphosphate  (cytosol)
   Genes: WP_027403697.1

14. Guanylate kinase (GMP:ATP), EC 2.7.4.8
   ATP + GMP ⇌ ADP + GDP  (cytosol)
   Genes: WP_027402287.1

15. Pyrimidine-nucleoside phosphorylase (uracil), EC 2.4.2.3
   Phosphate + Uridine ⇌ Alpha-D-Ribose 1-phosphate + Uracil  (cytosol)
   Genes: WP_027403236.1

16. Uracil phosphoribosyltransferase, EC 2.4.2.9
   5-Phospho-alpha-D-ribose 1-diphosphate + Uracil → Diphosphate + UMP  (cytosol)
   Genes: WP_027401029.1 or WP_027403914.1

17. 5'-nucleotidase (UMP), EC 3.1.3.5
   H2O + UMP → Phosphate + Uridine  (cytosol)
   Genes: WP_027402887.1 or WP_027404057.1

18. UMP kinase, EC 2.7.4.4
   ATP + UMP ⇌ ADP + UDP  (cytosol)
   Genes: WP_027403325.1 or WP_027404914.1

19. Xanthine dehydrogenase, EC 1.17.1.4
   H2O + Nicotinamide adenine dinucleotide + Xanthine → H+ + Nicotinamide adenine dinucleotide - reduced + Urate  (cytosol)
   Genes: WP_027403176.1 or WP_027403179.1 or (WP_027403176.1 and WP_027403177.1 and WP_027403178.1)

20. Xanthine phosphoribosyltransferase, EC 2.4.2.8
   5-Phospho-alpha-D-ribose 1-diphosphate + Xanthine → Diphosphate + Xanthosine 5'-phosphate  (cytosol)
   Genes: WP_027403697.1

21. 5'-nucleotidase (XMP), EC 3.1.3.5
   H2O + Xanthosine 5'-phosphate → Phosphate + Xanthosine  (cytosol)
   Genes: WP_027402887.1

22. Hypoxanthine phosphoribosyltransferase (Hypoxanthine), EC 2.4.2.8
   Hypoxanthine + 5-Phospho-alpha-D-ribose 1-diphosphate → IMP + Diphosphate  (cytosol)
   Genes: WP_027403697.1

23. Cytosine deaminase, EC 3.5.4.1
   Cytosine + H+ + H2O → Ammonium + Uracil  (cytosol)
   Genes: WP_027404948.1

24. Cytidylate kinase (CMP), EC 2.7.4.25
   ATP + CMP ⇌ ADP + CDP  (cytosol)
   Genes: WP_027404914.1

25. Nucleoside-diphosphate kinase (ATP:CDP), EC 2.7.4.6
   ATP + CDP ⇌ ADP + CTP  (cytosol)
   Genes: WP_027401368.1

26. Nucleoside-triphosphatase (CTP), EC 3.6.1.5
   CTP + H2O → CDP + H+ + Phosphate  (cytosol)
   Genes: WP_027401831.1

27. Pyruvate kinase(4), EC 2.7.1.40
   CDP + H+ + Phosphoenolpyruvate → CTP + Pyruvate  (cytosol)
   Genes: WP_027403929.1

28. Nucleoside triphosphate pyrophosphorylase (ctp), EC 3.6.1.8
   CTP + H2O → CMP + H+ + Diphosphate  (cytosol)
   Genes: WP_027402310.1

29. Ribonucleoside-diphosphate reductase (CDP), EC 1.17.4.1
   CDP + Reduced thioredoxin → DCDP + H2O + Oxidized thioredoxin  (cytosol)
   Genes: WP_027403965.1

30. Nucleoside-diphosphate kinase (ATP:dCDP), EC 2.7.4.6
   ATP + DCDP ⇌ ADP + DCTP  (cytosol)
   Genes: WP_027401368.1

31. DCTP deaminase, EC 3.5.4.13
   DCTP + H+ + H2O → DUTP + Ammonium  (cytosol)
   Genes: WP_027404789.1

32. DUTP diphosphatase, EC 3.6.1.23
   DUTP + H2O → DUMP + H+ + Diphosphate  (cytosol)
   Genes: WP_027403453.1

33. Thymidylate synthase, EC 2.1.1.45
   DUMP + 5,10-Methylenetetrahydrofolate → 7,8-Dihydrofolate + DTMP  (cytosol)
   Genes: WP_051424227.1

34. DTMP kinase, EC 2.7.4.9
   ATP + DTMP ⇌ ADP + DTDP  (cytosol)
   Genes: WP_027402194.1

35. Nucleoside-diphosphate kinase (ATP:dTDP), EC 2.7.4.6
   ATP + DTDP ⇌ ADP + DTTP  (cytosol)
   Genes: WP_027401368.1

36. Nucleoside triphosphate pyrophosphorylase (dttp), EC 3.6.1.19
   DTTP + H2O → DTMP + H+ + Diphosphate  (cytosol)
   Genes: WP_027403453.1

37. 5'-nucleotidase (dTMP), EC 3.1.3.89
   DTMP + H2O → Phosphate + Thymidine  (cytosol)
   Genes: WP_027402887.1 or WP_027404057.1

38. Thymidine kinase (ATP:thymidine), EC 2.7.1.21
   ATP + Thymidine → ADP + DTMP + H+  (cytosol)

39. Uridylate kinase (dUMP), EC 2.7.4.9
   ATP + DUMP ⇌ ADP + DUDP  (cytosol)
   Genes: WP_027403325.1

40. Nucleoside-diphosphate kinase (ATP:dUDP), EC 2.7.4.6
   ATP + DUDP ⇌ ADP + DUTP  (cytosol)
   Genes: WP_027401368.1

41. Nucleoside triphosphate pyrophosphorylase (dctp), EC 3.6.1.65
   DCTP + H2O → DCMP + H+ + Diphosphate  (cytosol)
   Genes: WP_027403453.1

42. 5'-nucleotidase (dCMP), EC 3.1.3.89
   DCMP + H2O → Deoxycytidine + Phosphate  (cytosol)
   Genes: WP_027402887.1

43. Deoxycytidine deaminase, EC 3.5.4.5
   Deoxycytidine + H+ + H2O → Deoxyuridine + Ammonium  (cytosol)

44. Deoxyuridine kinase (ATP:Deoxyuridine), EC 2.7.1.21
   ATP + Deoxyuridine → ADP + DUMP + H+  (cytosol)

45. Deoxyadenylate kinase, EC 2.7.4.3
   ATP + DAMP ⇌ ADP + DADP  (cytosol)
   Genes: WP_027402088.1 or WP_027403581.1

46. Nucleoside-diphosphate kinase (ATP:dADP), EC 2.7.4.6
   ATP + DADP ⇌ ADP + DATP  (cytosol)
   Genes: WP_027401368.1

47. GTP diphosphohydrolase, EC 3.6.1.5
   GTP + 2 H2O → GMP + 2 H+ + 2 Phosphate  (cytosol)
   Genes: WP_027403844.1

48. GTP amine hydrolysis (spontaneous)
   GTP + H+ + H2O → Ammonium + XTP  (cytosol)
   Genes: none (spontaneous)

49. Nucleoside triphosphate pyrophosphorylase (xtp), EC 3.6.1.66
   H2O + XTP → H+ + Diphosphate + Xanthosine 5'-phosphate  (cytosol)
   Genes: WP_027402038.1

50. Nucleoside-diphosphate kinase (ATP:GDP), EC 2.7.4.6
   ATP + GDP ⇌ ADP + GTP  (cytosol)
   Genes: WP_027401368.1

51. Nucleoside-diphosphate kinase (ATP:UDP), EC 2.7.4.6
   ATP + UDP ⇌ ADP + UTP  (cytosol)
   Genes: WP_027401368.1

52. Nucleoside triphosphate pyrophosphorylase (utp), EC 3.6.1.8
   H2O + UTP → H+ + Diphosphate + UMP  (cytosol)
   Genes: WP_027402310.1

53. Nicotinate-nucleotide adenylyltransferase, EC 2.7.7.18
   ATP + H+ + Nicotinate D-ribonucleotide ⇌ Deamino-NAD+ + Diphosphate  (cytosol)
   Genes: WP_027404133.1

54. 5'-nucleotidase (CMP), EC 3.1.3.91
   CMP + H2O → Cytidine + Phosphate  (cytosol)
   Genes: WP_027400770.1 or WP_027401918.1 or WP_027402887.1

55. 5'-nucleotidase (dAMP), EC 3.1.3.89
   DAMP + H2O → Deoxyadenosine + Phosphate  (cytosol)
   Genes: WP_027402887.1

56. 5'-nucleotidase (AMP), EC 3.1.3.5
   AMP + H2O → Adenosine + Phosphate  (cytosol)
   Genes: WP_027400770.1 or WP_027401918.1 or WP_027402887.1

57. Nucleoside-triphosphatase (GTP), EC 3.6.5.6
   GTP + H2O → GDP + H+ + Phosphate  (cytosol)
   Genes: WP_027401831.1

58. Nucleoside triphosphate pyrophosphorylase (gtp), EC 3.6.1.8
   GTP + H2O → GMP + H+ + Diphosphate  (cytosol)
   Genes: WP_027402310.1 or WP_027404957.1

59. Pyruvate kinase(2), EC 2.7.1.40
   H+ + Phosphoenolpyruvate + UDP → Pyruvate + UTP  (cytosol)
   Genes: WP_027403929.1

60. Pyruvate kinase(3), EC 2.7.1.40
   GDP + H+ + Phosphoenolpyruvate → GTP + Pyruvate  (cytosol)
   Genes: WP_027403929.1

61. Ribonucleoside-diphosphate reductase (ADP), EC 1.17.4.1
   ADP + Reduced thioredoxin → DADP + H2O + Oxidized thioredoxin  (cytosol)
   Genes: WP_027403965.1

62. Ribonucleoside-diphosphate reductase (GDP), EC 1.17.4.1
   GDP + Reduced thioredoxin → DGDP + H2O + Oxidized thioredoxin  (cytosol)
   Genes: WP_027403965.1

63. Nucleoside-diphosphate kinase (ATP:dGDP), EC 2.7.4.6
   ATP + DGDP ⇌ ADP + DGTP  (cytosol)
   Genes: WP_027401368.1

64. Nucleoside triphosphate pyrophosphorylase (dgtp), EC 3.6.1.19
   DGTP + H2O → DGMP + H+ + Diphosphate  (cytosol)
   Genes: WP_027404957.1

65. 5'-nucleotidase (dGMP), EC 3.1.3.89
   DGMP + H2O → Deoxyguanosine + Phosphate  (cytosol)
   Genes: WP_027402887.1

66. Ribonucleoside-diphosphate reductase (UDP), EC 1.17.4.1
   Reduced thioredoxin + UDP → DUDP + H2O + Oxidized thioredoxin  (cytosol)
   Genes: WP_027403965.1